One subsystem of GCA_000020225.1 (dienerlab/2026_strain_course), a genome-scale metabolic model of an organism or community that the file does not name: 4 reactions and 1 gene.

1. myristate-[acyl-carrier-protein] ligase, EC 6.2.1.20
   ATP + ACP + Myristic acid => PPi + H+ + AMP + Myristoyl-ACP  (cytosol)
   Genes: CP001071_1_1729

2. laurate-[acyl-carrier-protein] ligase, EC 6.2.1.20
   ATP + ACP + ddca => PPi + H+ + AMP + Dodecanoyl-ACP  (cytosol)
   Genes: CP001071_1_1729

3. acyl-[acyl-carrier-protein] synthetase  (n-C10:0), EC 6.2.1.20
   ATP + ACP + Decanoate => PPi + H+ + AMP + Decanoyl-ACP  (cytosol)
   Genes: CP001071_1_1729

4. acyl-[acyl-carrier-protein] synthetase  (n-C8:0), EC 6.2.1.20
   ATP + ACP + octanoate => PPi + H+ + AMP + Octanoyl-ACP  (cytosol)
   Genes: CP001071_1_1729

Subsystem: heptadecane biosynthesis